Metabolic pathways - Mesorhizobium sp. PAMC28654 (part 5 of 5)
KEGG pathway mesi01100
Organism: Mesorhizobium sp. PAMC28654 (Prokaryotes > Bacteria > Alphaproteobacteria > Mesorhizobium)
Genes are placed on KEGG's reference pathway by orthology. The organism may not use every step.
Only part of this genome's gene assignments is listed here.

[Further reactions]
alpha,alpha'-Trehalose 6-phosphate <=> alpha,alpha-Trehalose. alpha,alpha'-Trehalose 6-phosphate + H2O <=> alpha,alpha-Trehalose + Orthophosphate (R02778, EC 3.1.3.12). Catalysed by trehalose 6-phosphate phosphatase: otsB (LGH82_32105).
D-Glucuronolactone <=> D-Glucarate. D-Glucuronolactone + NAD+ + 2 H2O <=> D-Glucarate + NADH + H+ (R02957, EC 1.2.1.3). Catalysed by aldehyde dehydrogenase (NAD+): LGH82_29285.
D-Glucarate <=> 5-Dehydro-4-deoxy-D-glucarate. D-Glucarate <=> 5-Dehydro-4-deoxy-D-glucarate + H2O (R02752, EC 4.2.1.40). Catalysed by glucarate dehydratase: LGH82_11680.
D-Glucarate <=> 2-Dehydro-3-deoxy-D-glucarate. D-Glucarate <=> 2-Dehydro-3-deoxy-D-glucarate + H2O (R08056, EC 4.2.1.40). Catalysed by glucarate dehydratase: LGH82_11680.
O-Succinyl-L-homoserine <=> 2-Oxobutanoate. O-Succinyl-L-homoserine + H2O <=> 2-Oxobutanoate + Succinate + Ammonia (R00999, EC 2.5.1.48). Catalysed by cystathionine gamma-synthase: metB.
O-Succinyl-L-homoserine <=> L-Homocysteine. O-Succinyl-L-homoserine + Hydrogen sulfide <=> L-Homocysteine + Succinate (R01288, EC 2.5.1.48). Catalysed by cystathionine gamma-synthase: metB.
Indole-3-acetaldehyde <=> Indole-3-acetate. Indole-3-acetaldehyde + NAD+ + H2O <=> Indole-3-acetate + NADH + H+ (R02678, EC 1.2.1.3). Catalysed by aldehyde dehydrogenase (NAD+): LGH82_29285.
(Indol-3-yl)acetamide <=> Indole-3-acetate. (Indol-3-yl)acetamide + H2O <=> Indole-3-acetate + Ammonia (R03096, EC 3.5.1.4). Catalysed by amidase: LGH82_15300, LGH82_19895, LGH82_29620.
(Indol-3-yl)acetamide <=> 3-Indoleacetonitrile. (Indol-3-yl)acetamide <=> 3-Indoleacetonitrile + H2O (R04020, EC 4.2.1.84). Catalysed by nitrile hydratase subunit alpha: nthA (LGH82_32935); nitrile hydratase subunit beta: nthB (LGH82_32940).
L-Formylkynurenine <=> Formylanthranilate. L-Formylkynurenine + H2O <=> Formylanthranilate + L-Alanine (R03936, EC 3.7.1.3). Catalysed by kynureninase: kynU.
Anthranilate <=> L-Kynurenine. L-Kynurenine + H2O <=> Anthranilate + L-Alanine (R00987, EC 3.7.1.3). Catalysed by kynureninase: kynU.
3-Hydroxyanthranilate <=> Cinnavalininate. 2 3-Hydroxyanthranilate + 4 Oxygen <=> Cinnavalininate + 2 Superoxide + 2 Hydrogen peroxide + 2 H+ (R02670, EC 1.11.1.21). Catalysed by catalase-peroxidase: katG.
Nicotinate D-ribonucleotide <=> Nicotinate. Nicotinate D-ribonucleotide + Diphosphate + ADP + Orthophosphate <=> Nicotinate + 5-Phospho-alpha-D-ribose 1-diphosphate + ATP + H2O + H+ (R01724, EC 6.3.4.21). Catalysed by nicotinate phosphoribosyltransferase: pncB (LGH82_18050).
Nicotinate <=> Nicotinamide. Nicotinamide + H2O <=> Nicotinate + Ammonia (R01268, EC 3.5.1.19). Catalysed by nicotinamidase/pyrazinamidase: pncA (LGH82_18010).
Nicotinate D-ribonucleotide <=> Deamino-NAD+. Deamino-NAD+ + H2O <=> AMP + Nicotinate D-ribonucleotide (R03004, EC 3.6.1.22, 3.6.1.9). Catalysed by NAD+ diphosphatase: nudC (LGH82_14670); nucleoside triphosphate diphosphatase: mazG.
Nicotinate D-ribonucleotide <=> Nicotinate D-ribonucleoside. Nicotinate D-ribonucleotide + H2O <=> Nicotinate D-ribonucleoside + Orthophosphate (R03346, EC 3.1.3.5). Catalysed by 5'/3'-nucleotidase: surE.
NAD+ <=> NADP+. NADPH + NAD+ <=> NADP+ + NADH (R00112, EC 1.6.1.1). Catalysed by NAD(P) transhydrogenase: sthA (LGH82_08185).
dGDP <=> dGTP. dGTP + Pyruvate <=> dGDP + Phosphoenolpyruvate (R01858, EC 2.7.1.40). Catalysed by pyruvate kinase: pyk.
dCDP <=> dCMP. ATP + dCMP <=> ADP + dCDP (R01665, EC 2.7.4.25). Catalysed by CMP/dCMP kinase: cmk.
Links Enzyme N6-(lipoyl)lysine + 4-Methyl-2-oxopentanoate and [Dihydrolipoyllysine-residue (2-methylpropanoyl)transferase] S-(3-methylbutanoyl)dihydrolipoyllysine. 4-Methyl-2-oxopentanoate + Enzyme N6-(lipoyl)lysine <=> [Dihydrolipoyllysine-residue (2-methylpropanoyl)transferase] S-(3-methylbutanoyl)dihydrolipoyllysine + CO2 (R01702, EC 1.2.4.4). Catalysed by 2-oxoisovalerate dehydrogenase E1 component subunit alpha: LGH82_19725; 2-oxoisovalerate dehydrogenase E1 component subunit beta: LGH82_19730; 2-oxoisovalerate dehydrogenase E1 component: LGH82_17205.
L-Alanine <=> Pyruvate. L-Alanine + NAD+ + H2O <=> Pyruvate + Ammonia + NADH + H+ (R00396, EC 1.4.1.1). Catalysed by alanine dehydrogenase: ald (LGH82_03975).
Formate <=> CO2. Formate + NAD+ <=> H+ + CO2 + NADH (R00519, EC 1.17.1.9). Catalysed by formate dehydrogenase major subunit: fdhF (LGH82_03630), fdhF (LGH82_15140).
4-Guanidinobutanamide <=> 4-Guanidinobutanoate. 4-Guanidinobutanamide + H2O <=> 4-Guanidinobutanoate + Ammonia (R03180, EC 3.5.1.4). Catalysed by amidase: LGH82_15300, LGH82_19895, LGH82_29620.
Indole <=> L-Tryptophan. L-Serine + Indole <=> L-Tryptophan + H2O (R00674, EC 4.2.1.20). Catalysed by tryptophan synthase alpha chain: trpA.
Pyridoxal phosphate <=> Pyridoxamine phosphate. Pyridoxamine phosphate + H2O + Oxygen <=> Pyridoxal phosphate + Ammonia + Hydrogen peroxide (R00277, EC 1.4.3.5). Catalysed by pyridoxamine 5'-phosphate oxidase: pdxH.
Pyridoxamine phosphate <=> Pyridoxamine. ATP + Pyridoxamine <=> ADP + Pyridoxamine phosphate (R02493, EC 2.7.1.35). Catalysed by pyridoxine kinase: pdxY.
Thymine <=> Thymidine. Thymidine + Orthophosphate <=> Thymine + 2-Deoxy-D-ribose 1-phosphate (R01570, EC 2.4.2.4). Catalysed by thymidine phosphorylase: deoA (LGH82_25230).
dTTP <=> dTMP. dTTP + H2O <=> dTMP + Diphosphate (R11323, EC 3.6.1.9). Catalysed by nucleoside triphosphate diphosphatase: mazG.
Thymidine <=> dTMP. dTMP + H2O <=> Thymidine + Orthophosphate (R01569, EC 3.1.3.5, 3.1.3.89). Catalysed by 5'/3'-nucleotidase: surE; 5'-nucleotidase: LGH82_09700.
3-Hydroxypimeloyl-CoA <=> 3-Oxopimeloyl-CoA. 3-Hydroxypimeloyl-CoA + NAD+ <=> 3-Oxopimeloyl-CoA + NADH + H+ (R05305, EC 1.1.1.35). Catalysed by 3-hydroxyacyl-CoA dehydrogenase: LGH82_20790.
Urea <=> HCO3-. Urea + 2 H2O <=> HCO3- + 2 Ammonia (R13420, EC 3.5.1.5). Catalysed by urease subunit alpha: ureC (LGH82_18535); urease subunit beta: LGH82_18545.
Reduced FMN <=> FMN. Reduced FMN + NADP+ <=> FMN + NADPH + H+ (R05706, EC 1.5.1.38). Catalysed by FMN reductase: msuE.
Reduced FMN <=> Dimethylbenzimidazole. Reduced FMN + Oxygen <=> Dimethylbenzimidazole + D-Erythrose 4-phosphate + H2O (R09083, EC 1.13.11.79). Catalysed by 5,6-dimethylbenzimidazole synthase: bluB (LGH82_09265).
S-(Hydroxymethyl)glutathione <=> S-Formylglutathione. S-(Hydroxymethyl)glutathione + NAD+ <=> S-Formylglutathione + NADH + H+ (R06983, EC 1.1.1.284). Catalysed by S-(hydroxymethyl)glutathione dehydrogenase / alcohol dehydrogenase: LGH82_01750, LGH82_12685.
S-Formylglutathione <=> Formate. S-Formylglutathione + H2O <=> Formate + Glutathione (R00527, EC 3.1.2.12). Catalysed by S-formylglutathione hydrolase: fghA (LGH82_17330).
Propanoate <=> Propanoyl-CoA. ATP + Propanoate + CoA <=> ADP + Orthophosphate + Propanoyl-CoA (R00920, EC 6.2.1.13). Catalysed by acetate---CoA ligase (ADP-forming): LGH82_19815.
Propanoate <=> Propanoyl-CoA. ATP + Propanoate + CoA <=> AMP + Diphosphate + Propanoyl-CoA (R00925, EC 6.2.1.1). Catalysed by acetyl-CoA synthetase: acs.
myo-Inositol 4-phosphate <=> myo-Inositol. myo-Inositol 4-phosphate + H2O <=> myo-Inositol + Orthophosphate (R01186, EC 3.1.3.25). Catalysed by myo-inositol-1(or 4)-monophosphatase: LGH82_08640.
Glycerone <=> Glycerone phosphate. Phosphoenolpyruvate + Glycerone <=> Pyruvate + Glycerone phosphate (R01012, EC 2.7.1.121). Catalysed by phosphoenolpyruvate---glycerone phosphotransferase subunit DhaK: dhaK (LGH82_15545); phosphoenolpyruvate---glycerone phosphotransferase subunit DhaL: dhaL (LGH82_15520).
4-Aminobutyraldehyde <=> 4-Aminobutanoate. 4-Aminobutyraldehyde + NADP+ + H2O <=> 4-Aminobutanoate + NADPH + H+ (R01986, EC 1.2.1.3). Catalysed by aldehyde dehydrogenase (NAD+): LGH82_29285.
4-Aminobutyraldehyde <=> 4-Aminobutanoate. 4-Aminobutyraldehyde + NAD+ + H2O <=> 4-Aminobutanoate + NADH + H+ (R02549, EC 1.2.1.3). Catalysed by aldehyde dehydrogenase (NAD+): LGH82_29285.
3,4-Dihydroxymandelaldehyde <=> 3,4-Dihydroxyphenylethyleneglycol. 3,4-Dihydroxyphenylethyleneglycol + NAD+ <=> 3,4-Dihydroxymandelaldehyde + NADH + H+ (R04880, EC 1.1.1.1). Catalysed by alcohol dehydrogenase: LGH82_01035; S-(hydroxymethyl)glutathione dehydrogenase / alcohol dehydrogenase: LGH82_01750, LGH82_12685.
N-Methylhydantoin <=> N-Carbamoylsarcosine. ATP + N-Methylhydantoin + 2 H2O <=> ADP + Orthophosphate + N-Carbamoylsarcosine (R03187, EC 3.5.2.14). Catalysed by N-methylhydantoinase A: LGH82_18365.
L-Glutamate 5-semialdehyde <=> L-Glutamate. L-Glutamate 5-semialdehyde + NAD+ + H2O <=> L-Glutamate + NADH + H+ (R00245, EC 1.2.1.88). Catalysed by RHH-type transcriptional regulator, proline utilization regulon repressor / proline dehydrogenase / delta 1-pyrroline-5-carboxylate dehydrogenase: putA.
3'-Phosphoadenylyl sulfate <=> Adenylyl sulfate. 3'-Phosphoadenylyl sulfate + H2O <=> Adenylyl sulfate + Orthophosphate (R00508, EC 3.1.3.7). Catalysed by 3'(2'), 5'-bisphosphate nucleotidase: cysQ (LGH82_10450).
D-Galactose <=> D-Galactono-1,4-lactone. D-Galactose + NAD+ <=> D-Galactono-1,4-lactone + NADH + H+ (R01094, EC 1.1.1.48). Catalysed by galactose dehydrogenase: LGH82_19235.
D-Galactose <=> D-Galactono-1,4-lactone. D-Galactose + NADP+ <=> D-Galactono-1,4-lactone + NADPH + H+ (R01097, EC 1.1.1.120, 1.1.1.48). Catalysed by galactose dehydrogenase: LGH82_19235.
sn-Glycerol 3-phosphate <=> Glycerone phosphate. sn-Glycerol 3-phosphate + NAD+ <=> Glycerone phosphate + NADH + H+ (R00842, EC 1.1.1.94). Catalysed by glycerol-3-phosphate dehydrogenase (NAD(P)+): LGH82_20680.
sn-Glycerol 3-phosphate <=> Glycerone phosphate. sn-Glycerol 3-phosphate + NADP+ <=> Glycerone phosphate + NADPH + H+ (R00844, EC 1.1.1.94). Catalysed by glycerol-3-phosphate dehydrogenase (NAD(P)+): LGH82_20680.
sn-Glycerol 3-phosphate <=> Glycerol. ATP + Glycerol <=> ADP + sn-Glycerol 3-phosphate (R00847, EC 2.7.1.30). Catalysed by glycerol kinase: glpK (LGH82_02475).
sn-Glycerol 3-phosphate <=> Glycerone phosphate. sn-Glycerol 3-phosphate + FAD <=> Glycerone phosphate + FADH2 (R00848, EC 1.1.5.3). Catalysed by glycerol-3-phosphate dehydrogenase: glpD (LGH82_02470), LGH82_12610.
sn-Glycerol 3-phosphate <=> 1-Acyl-sn-glycerol 3-phosphate. Acyl phosphate + sn-Glycerol 3-phosphate <=> 1-Acyl-sn-glycerol 3-phosphate + Orthophosphate (R12241, EC 2.3.1.275). Catalysed by acyl phosphate:glycerol-3-phosphate acyltransferase: plsY (LGH82_02580).
1,2-Diacyl-sn-glycerol <=> Phosphatidate. ATP + 1,2-Diacyl-sn-glycerol <=> ADP + Phosphatidate (R02240, EC 2.7.1.107). Catalysed by diacylglycerol kinase (ATP): LGH82_01965.
N-Acetyl-D-glucosamine 6-phosphate <=> D-Glucosamine 6-phosphate. N-Acetyl-D-glucosamine 6-phosphate + H2O <=> D-Glucosamine 6-phosphate + Acetate (R02059, EC 3.5.1.25). Catalysed by N-acetylglucosamine-6-phosphate deacetylase: nagA (LGH82_19355).
N-Acetyl-D-glucosamine 6-phosphate <=> N-Acetylmuramic acid 6-phosphate. (R)-Lactate + N-Acetyl-D-glucosamine 6-phosphate <=> N-Acetylmuramic acid 6-phosphate + H2O (R08555, EC 4.2.1.126). Catalysed by N-acetylmuramic acid 6-phosphate etherase: murQ (LGH82_12010).
CDP-diacylglycerol <=> Phosphatidylglycerophosphate. CDP-diacylglycerol + sn-Glycerol 3-phosphate <=> CMP + Phosphatidylglycerophosphate (R01801, EC 2.7.8.5). Catalysed by CDP-diacylglycerol---glycerol-3-phosphate 3-phosphatidyltransferase: pgsA (LGH82_09335).
CDP-diacylglycerol + Phosphatidylglycerol <=> Cardiolipin. Phosphatidylglycerol + CDP-diacylglycerol <=> Cardiolipin + CMP (R02030, EC 2.7.8.41). Catalysed by cardiolipin synthase (CMP-forming): LGH82_09140.
Cardiolipin <=> Phosphatidylglycerol. 2 Phosphatidylglycerol <=> Cardiolipin + Glycerol (R07390, EC 2.7.8.-). Catalysed by cardiolipin synthase A/B: LGH82_26305.
D-Glucose 6-phosphate <=> D-Fructose 6-phosphate (R00771, EC 5.3.1.9). Catalysed by glucose-6-phosphate isomerase: pgi.
Glutathione <=> Cys-Gly. Glutathione + H2O <=> Cys-Gly + L-Glutamate (R00494, EC 3.4.19.13). Catalysed by gamma-glutamyltranspeptidase / glutathione hydrolase: ggt (LGH82_06340), ggt (LGH82_13720).
Cys-Gly <=> Glycine + L-Cysteine. Cys-Gly + H2O <=> L-Cysteine + Glycine (R00899, EC 3.4.11.2). Catalysed by aminopeptidase N: pepN (LGH82_10025).
Glutathione <=> (5-L-Glutamyl)-L-amino acid. Glutathione + L-Amino acid <=> Cys-Gly + (5-L-Glutamyl)-L-amino acid (R01262, EC 2.3.2.2). Catalysed by gamma-glutamyltranspeptidase / glutathione hydrolase: ggt.
R-S-Glutathione <=> R-S-Cysteinylglycine. R-S-Glutathione + H2O <=> R-S-Cysteinylglycine + L-Glutamate (R03916, EC 2.3.2.2). Catalysed by gamma-glutamyltranspeptidase / glutathione hydrolase: ggt.
R-S-Cysteinylglycine <=> S-Substituted L-cysteine. R-S-Cysteinylglycine + H2O <=> S-Substituted L-cysteine + Glycine (R04951, EC 3.4.11.2). Catalysed by aminopeptidase N: pepN.
Glutathione disulfide <=> Glutathione. 2 Glutathione + NADP+ <=> Glutathione disulfide + NADPH + H+ (R00115, EC 1.8.1.7). Catalysed by glutathione reductase (NADPH): gor (LGH82_04340).
L-Fuculose 1-phosphate <=> Glycerone phosphate. L-Fuculose 1-phosphate <=> Glycerone phosphate + (S)-Lactaldehyde (R02262, EC 4.1.2.17). Catalysed by L-fuculose-phosphate aldolase: LGH82_15765.
Peptide <=> L-Proline. Peptide + H2O <=> L-Proline + Peptide (R00135, EC 3.4.11.5). Catalysed by proline iminopeptidase: pip (LGH82_09640).
(R)-Malate <=> Pyruvate. (R)-Malate + NAD+ <=> Pyruvate + CO2 + NADH + H+ (R00215, EC 1.1.1.83). Catalysed by tartrate dehydrogenase/decarboxylase / D-malate dehydrogenase: LGH82_11490.
ITP <=> IMP. ITP + H2O <=> IMP + Diphosphate (R00720, EC 3.6.1.66). Catalysed by XTP/dITP diphosphohydrolase: rdgB; nucleoside triphosphate diphosphatase: mazG.
ITP <=> IDP. ATP + IDP <=> ADP + ITP (R00722, EC 2.7.4.6). Catalysed by nucleoside-diphosphate kinase: ndk.
Ethanol <=> Acetaldehyde. Ethanol + NAD+ <=> Acetaldehyde + NADH + H+ (R00754, EC 1.1.1.1). Catalysed by alcohol dehydrogenase: LGH82_01035; S-(hydroxymethyl)glutathione dehydrogenase / alcohol dehydrogenase: LGH82_01750, LGH82_12685.
Acyl-[acyl-carrier protein] <=> trans-2,3-Dehydroacyl-[acyl-carrier protein]. Acyl-[acyl-carrier protein] + NADP+ <=> trans-2,3-Dehydroacyl-[acyl-carrier protein] + NADPH + H+ (R01404, EC 1.3.1.10). Catalysed by enoyl-[acyl-carrier protein] reductase I: fabI.
D-Xylose <=> D-Xylulose (R01432, EC 5.3.1.5). Catalysed by xylose isomerase: xylA.
Cob(I)alamin <=> Cobamide coenzyme. ATP + Cob(I)alamin <=> Triphosphate + Cobamide coenzyme (R01492, EC 2.5.1.17). Catalysed by cob(I)alamin adenosyltransferase: cobO.
Deoxycytidine <=> dCMP. dCMP + H2O <=> Deoxycytidine + Orthophosphate (R01664, EC 3.1.3.5, 3.1.3.89). Catalysed by 5'/3'-nucleotidase: surE; 5'-nucleotidase: LGH82_09700.
Pyridoxal <=> Pyridoxamine. Pyridoxamine + H2O + Oxygen <=> Pyridoxal + Ammonia + Hydrogen peroxide (R01710, EC 1.4.3.5). Catalysed by pyridoxamine 5'-phosphate oxidase: pdxH.
Pyridoxal <=> Pyridoxine. Pyridoxine + Oxygen <=> Pyridoxal + Hydrogen peroxide (R01711, EC 1.4.3.5). Catalysed by pyridoxamine 5'-phosphate oxidase: pdxH.
(R)-S-Lactoylglutathione <=> (R)-Lactate. (R)-S-Lactoylglutathione + H2O <=> Glutathione + (R)-Lactate (R01736, EC 3.1.2.6). Catalysed by hydroxyacylglutathione hydrolase: gloB (LGH82_23760).
O-Acetyl-L-homoserine <=> L-Homocysteine. O-Acetyl-L-homoserine + Thiosulfate + Thioredoxin + H+ <=> L-Homocysteine + Sulfite + Thioredoxin disulfide + Acetate (R02026). Catalysed by cystathionine gamma-synthase: metB.
Imidazole-4-acetaldehyde <=> Imidazole-4-acetate. Imidazole-4-acetaldehyde + NAD+ + H2O <=> Imidazole-4-acetate + NADH + H+ (R04065, EC 1.2.1.3). Catalysed by aldehyde dehydrogenase (NAD+): LGH82_29285.
Nicotinamide-beta-riboside <=> Nicotinamide D-ribonucleotide. Nicotinamide D-ribonucleotide + H2O <=> Nicotinamide-beta-riboside + Orthophosphate (R02323, EC 3.1.3.5). Catalysed by 5'/3'-nucleotidase: surE.
Nicotinamide D-ribonucleotide <=> NAD+. NAD+ + H2O <=> AMP + Nicotinamide D-ribonucleotide (R00103, EC 3.6.1.22, 3.6.1.9). Catalysed by NAD+ diphosphatase: nudC; nucleoside triphosphate diphosphatase: mazG.
L-Rhamnose <=> L-Rhamnulose (R02437, EC 5.3.1.14). Catalysed by L-rhamnose isomerase / sugar isomerase: rhaI (LGH82_13725).
Deoxycytidine <=> Deoxyuridine. Deoxycytidine + H2O <=> Deoxyuridine + Ammonia (R02485, EC 3.5.4.5). Catalysed by cytidine deaminase: cdd.
Deoxyuridine <=> dUMP. dUMP + H2O <=> Deoxyuridine + Orthophosphate (R02102, EC 3.1.3.5, 3.1.3.89). Catalysed by 5'/3'-nucleotidase: surE; 5'-nucleotidase: LGH82_09700.
Deoxyuridine <=> Uracil. Deoxyuridine + Orthophosphate <=> Uracil + 2-Deoxy-D-ribose 1-phosphate (R02484, EC 2.4.2.4). Catalysed by thymidine phosphorylase: deoA.
beta-D-Fructose 6-phosphate <=> alpha-D-Glucose 6-phosphate. alpha-D-Glucose 6-phosphate <=> beta-D-Fructose 6-phosphate (R02740, EC 5.3.1.9). Catalysed by glucose-6-phosphate isomerase: pgi.
2-Deoxy-D-ribose 5-phosphate <=> D-Glyceraldehyde 3-phosphate. 2-Deoxy-D-ribose 5-phosphate <=> D-Glyceraldehyde 3-phosphate + Acetaldehyde (R01066, EC 4.1.2.4). Catalysed by deoxyribose-phosphate aldolase: deoC (LGH82_18355).
3-Oxoacyl-[acyl-carrier protein] <=> (3R)-3-Hydroxyacyl-[acyl-carrier protein]. (3R)-3-Hydroxyacyl-[acyl-carrier protein] + NADP+ <=> 3-Oxoacyl-[acyl-carrier protein] + NADPH + H+ (R02767, EC 1.1.1.100). Catalysed by 3-oxoacyl-[acyl-carrier protein] reductase: LGH82_02095, LGH82_07645, fabG, LGH82_12185, LGH82_13550, LGH82_16035, LGH82_18660, LGH82_26580.
(3R)-3-Hydroxyacyl-[acyl-carrier protein] <=> trans-2,3-Dehydroacyl-[acyl-carrier protein]. (3R)-3-Hydroxyacyl-[acyl-carrier protein] <=> trans-2,3-Dehydroacyl-[acyl-carrier protein] + H2O (R10208, EC 4.2.1.59). Catalysed by 3-hydroxyacyl-[acyl-carrier protein] dehydratase / trans-2-decenoyl-[acyl-carrier protein] isomerase: fabA; 3-hydroxyacyl-[acyl-carrier-protein] dehydratase: fabZ.
UDP-N-acetylmuramoyl-L-alanine <=> UDP-N-acetylmuramoyl-L-alanyl-D-glutamate. ATP + UDP-N-acetylmuramoyl-L-alanine + D-Glutamate <=> ADP + Orthophosphate + UDP-N-acetylmuramoyl-L-alanyl-D-glutamate (R02783, EC 6.3.2.9). Catalysed by UDP-N-acetylmuramoylalanine--D-glutamate ligase: murD (LGH82_32430).
UDPMurNAc(oyl-L-Ala-D-gamma-Glu-L-Lys-D-Ala-D-Ala) <=> MurAc(oyl-L-Ala-D-gamma-Glu-L-Lys-D-Ala-D-Ala)-diphospho-undecaprenol. UDPMurNAc(oyl-L-Ala-D-gamma-Glu-L-Lys-D-Ala-D-Ala) + di-trans,poly-cis-Undecaprenyl phosphate <=> UMP + MurAc(oyl-L-Ala-D-gamma-Glu-L-Lys-D-Ala-D-Ala)-diphospho-undecaprenol (R05629, EC 2.7.8.13). Catalysed by phospho-N-acetylmuramoyl-pentapeptide-transferase: mraY.
MurAc(oyl-L-Ala-D-gamma-Glu-L-Lys-D-Ala-D-Ala)-diphospho-undecaprenol <=> Undecaprenyl-diphospho-N-acetylmuramoyl-(N-acetylglucosamine)-L-alanyl-gamma-D-glutamyl-L-lysyl-D-alanyl-D-alanine. MurAc(oyl-L-Ala-D-gamma-Glu-L-Lys-D-Ala-D-Ala)-diphospho-undecaprenol + UDP-N-acetyl-alpha-D-glucosamine <=> Undecaprenyl-diphospho-N-acetylmuramoyl-(N-acetylglucosamine)-L-alanyl-gamma-D-glutamyl-L-lysyl-D-alanyl-D-alanine + UDP (R05662, EC 2.4.1.227). Catalysed by UDP-N-acetylglucosamine--N-acetylmuramyl-(pentapeptide) pyrophosphoryl-undecaprenol N-acetylglucosamine transferase: murG.
XTP <=> Xanthosine 5'-phosphate. XTP + H2O <=> Xanthosine 5'-phosphate + Diphosphate (R02720, EC 3.6.1.66). Catalysed by XTP/dITP diphosphohydrolase: rdgB.
Pantetheine <=> Pantetheine 4'-phosphate. ATP + Pantetheine <=> ADP + Pantetheine 4'-phosphate (R02971, EC 2.7.1.33). Catalysed by type I pantothenate kinase: coaA.
UDP-N-acetylmuramoyl-L-alanine <=> UDP-N-acetylmuramate. ATP + UDP-N-acetylmuramate + L-Alanine <=> ADP + Orthophosphate + UDP-N-acetylmuramoyl-L-alanine (R03193, EC 6.3.2.8). Catalysed by UDP-N-acetylmuramate--alanine ligase: murC (LGH82_32445).
O-Acetyl-L-homoserine <=> L-Cystathionine. O-Acetyl-L-homoserine + L-Cysteine <=> L-Cystathionine + Acetate (R03217, EC 2.5.1.48). Catalysed by cystathionine gamma-synthase: metB.
4-Trimethylammoniobutanal <=> 4-Trimethylammoniobutanoate. 4-Trimethylammoniobutanal + NAD+ + H2O <=> 4-Trimethylammoniobutanoate + NADH + H+ (R03283, EC 1.2.1.3). Catalysed by aldehyde dehydrogenase (NAD+): LGH82_29285.
2-Carboxy-2,5-dihydro-5-oxofuran-2-acetate <=> 3-Carboxy-cis,cis-muconate (R03307, EC 5.5.1.2). Catalysed by 3-carboxy-cis,cis-muconate cycloisomerase: LGH82_14820.
3-Carboxy-cis,cis-muconate <=> 3,4-Dihydroxybenzoate. 3,4-Dihydroxybenzoate + Oxygen <=> 3-Carboxy-cis,cis-muconate (R01631, EC 1.13.11.3). Catalysed by protocatechuate 3,4-dioxygenase, alpha subunit: pcaG (LGH82_14825); protocatechuate 3,4-dioxygenase, beta subunit: pcaH (LGH82_14830).
2-Carboxy-2,5-dihydro-5-oxofuran-2-acetate <=> 2-Oxo-2,3-dihydrofuran-5-acetate. 2-Carboxy-2,5-dihydro-5-oxofuran-2-acetate <=> 2-Oxo-2,3-dihydrofuran-5-acetate + CO2 (R03470, EC 4.1.1.44). Catalysed by 4-carboxymuconolactone decarboxylase: pcaC (LGH82_14835).
3'-AMP <=> Adenosine. 3'-AMP + H2O <=> Adenosine + Orthophosphate (R01562, EC 3.1.3.6). Catalysed by 5'/3'-nucleotidase: surE.
3'-UMP <=> Uridine. 3'-UMP + H2O <=> Uridine + Orthophosphate (R01877, EC 3.1.3.6). Catalysed by 5'/3'-nucleotidase: surE.
Carbamate <=> Carbamoyl phosphate. ATP + Carbamate <=> ADP + Carbamoyl phosphate (R01395, EC 6.3.5.5). Catalysed by carbamoyl-phosphate synthase large subunit: carB; carbamoyl-phosphate synthase small subunit: carA.
Phylloquinone <=> Phylloquinol. Phylloquinone + NADH + H+ <=> Phylloquinol + NAD+ (R03816, EC 1.6.5.2). Catalysed by NAD(P)H dehydrogenase (quinone): wrbA.
Glutaminyl-tRNA <=> L-Glutamyl-tRNA(Gln). Glutaminyl-tRNA + L-Glutamate + Orthophosphate + ADP <=> L-Glutamyl-tRNA(Gln) + L-Glutamine + ATP + H2O (R03905, EC 6.3.5.7). Catalysed by aspartyl-tRNA(Asn)/glutamyl-tRNA(Gln) amidotransferase subunit B: gatB (LGH82_06665); aspartyl-tRNA(Asn)/glutamyl-tRNA(Gln) amidotransferase subunit C: gatC (LGH82_02630).
3'-CMP <=> Cytidine. 3'-CMP + H2O <=> Cytidine + Orthophosphate (R02370, EC 3.1.3.6). Catalysed by 5'/3'-nucleotidase: surE.
2-Hydroxyglutarate <=> 2-Hydroxyglutaryl-CoA. Acetyl-CoA + 2-Hydroxyglutarate <=> Acetate + 2-Hydroxyglutaryl-CoA (R04000, EC 2.8.3.12). Catalysed by glutaconate CoA-transferase, subunit B: LGH82_20925.
3-Hydroxyisovaleryl-CoA <=> 3-Methylcrotonyl-CoA. 3-Hydroxyisovaleryl-CoA <=> 3-Methylcrotonyl-CoA + H2O (R04137, EC 4.2.1.17). Catalysed by enoyl-CoA hydratase: LGH82_14355.
(2S,3S)-3-Hydroxy-2-methylbutanoyl-CoA <=> 2-Methylbut-2-enoyl-CoA. (2S,3S)-3-Hydroxy-2-methylbutanoyl-CoA <=> 2-Methylbut-2-enoyl-CoA + H2O (R04204, EC 4.2.1.17). Catalysed by enoyl-CoA hydratase: LGH82_14355.
2-Methylbut-2-enoyl-CoA <=> (S)-2-Methylbutanoyl-CoA. (S)-2-Methylbutanoyl-CoA + Acceptor <=> 2-Methylbut-2-enoyl-CoA + Reduced acceptor (R03172, EC 1.3.8.7). Catalysed by acyl-CoA dehydrogenase: LGH82_16690, LGH82_25370.
5-Hydroxyindoleacetaldehyde <=> 5-Hydroxyindoleacetate. 5-Hydroxyindoleacetaldehyde + NAD+ + H2O <=> 5-Hydroxyindoleacetate + H+ + NADH (R04903, EC 1.2.1.3). Catalysed by aldehyde dehydrogenase (NAD+): LGH82_29285.
Se-Methyl-L-selenocysteine <=> Methaneselenol. Se-Methyl-L-selenocysteine + H2O <=> Pyruvate + Ammonia + Methaneselenol (R09366, EC 4.4.1.1). Catalysed by cystathionine gamma-lyase: LGH82_32390.
L-Selenocysteine <=> L-Selenocystathionine. O-Phosphorylhomoserine + L-Selenocysteine <=> L-Selenocystathionine + Orthophosphate (R04944, EC 2.5.1.48). Catalysed by cystathionine gamma-synthase: metB.
L-Selenomethionine <=> Methaneselenol. L-Selenomethionine + H2O <=> Methaneselenol + Ammonia + 2-Oxobutanoate (R04770, EC 4.4.1.1). Catalysed by cystathionine gamma-lyase: LGH82_32390.
L-Selenomethionine <=> Selenomethionyl-tRNA(Met). ATP + L-Selenomethionine + tRNA(Met) <=> AMP + Diphosphate + Selenomethionyl-tRNA(Met) (R04773, EC 6.1.1.10). Catalysed by methionyl-tRNA synthetase: metG (LGH82_04195).
L-Selenocysteine <=> L-Selenocystathionine. O-Succinyl-L-homoserine + L-Selenocysteine <=> L-Selenocystathionine + Succinate (R04946, EC 2.5.1.48). Catalysed by cystathionine gamma-synthase: metB.
Guanosine 3'-phosphate <=> Guanosine. Guanosine 3'-phosphate + H2O <=> Guanosine + Orthophosphate (R02148, EC 3.1.3.6). Catalysed by 5'/3'-nucleotidase: surE.
trans-3-Chloroacrylic acid <=> trans-3-Chloroallyl aldehyde. trans-3-Chloroallyl aldehyde + H2O <=> trans-3-Chloroacrylic acid + 2 H+ (R05237, EC 1.2.1.3). Catalysed by aldehyde dehydrogenase (NAD+): LGH82_29285.
trans-3-Chloroallyl aldehyde <=> trans-3-Chloro-2-propene-1-ol. trans-3-Chloro-2-propene-1-ol + NAD+ <=> trans-3-Chloroallyl aldehyde + NADH + H+ (R05233, EC 1.1.1.1). Catalysed by alcohol dehydrogenase: LGH82_01035; S-(hydroxymethyl)glutathione dehydrogenase / alcohol dehydrogenase: LGH82_01750, LGH82_12685.
cis-3-Chloroacrylic acid <=> cis-3-Chloroallyl aldehyde. cis-3-Chloroallyl aldehyde + H2O <=> cis-3-Chloroacrylic acid + 2 H+ (R05238, EC 1.2.1.3). Catalysed by aldehyde dehydrogenase (NAD+): LGH82_29285.
cis-3-Chloroallyl aldehyde <=> cis-3-Chloro-2-propene-1-ol. cis-3-Chloro-2-propene-1-ol + NAD+ <=> cis-3-Chloroallyl aldehyde + NADH + H+ (R05234, EC 1.1.1.1). Catalysed by alcohol dehydrogenase: LGH82_01035; S-(hydroxymethyl)glutathione dehydrogenase / alcohol dehydrogenase: LGH82_01750, LGH82_12685.
Chloroacetic acid <=> Chloroacetaldehyde. Chloroacetaldehyde + NAD+ + H2O <=> Chloroacetic acid + NADH + H+ (R05286, EC 1.2.1.3). Catalysed by aldehyde dehydrogenase (NAD+): LGH82_29285.
L-Allothreonine <=> Glycine. L-Allothreonine <=> Glycine + Acetaldehyde (R06171, EC 4.1.2.48). Catalysed by threonine aldolase: LGH82_25620.
(R,R)-Tartaric acid <=> 2-Hydroxy-3-oxosuccinate. (R,R)-Tartaric acid + NAD+ <=> 2-Hydroxy-3-oxosuccinate + NADH + H+ (R06180, EC 1.1.1.93). Catalysed by tartrate dehydrogenase/decarboxylase / D-malate dehydrogenase: LGH82_11490.
1D-chiro-Inositol <=> 1-Keto-D-chiro-inositol. 1D-chiro-Inositol + NAD+ <=> 1-Keto-D-chiro-inositol + NADH + H+ (R09951, EC 1.1.1.369). Catalysed by myo-inositol 2-dehydrogenase / D-chiro-inositol 1-dehydrogenase: iolG.
(S)-2-Aminobutanoate <=> 2-Oxobutanoate. (S)-2-Aminobutanoate + 2-Oxoglutarate <=> 2-Oxobutanoate + L-Glutamate (R10991, EC 2.6.1.42). Catalysed by branched-chain amino acid aminotransferase: LGH82_10215.
gamma-L-Glutamyl-L-2-aminobutyrate <=> Ophthalmate. ATP + gamma-L-Glutamyl-L-2-aminobutyrate + Glycine <=> ADP + Orthophosphate + Ophthalmate (R10994, EC 6.3.2.3). Catalysed by glutathione synthase: gshB.
H. pylori KDO2-lipid IVA <=> Stearoyl-KDO2-lipid IVA. Octadecanoyl-[acyl-carrier protein] + H. pylori KDO2-lipid IVA <=> Stearoyl-KDO2-lipid IVA + Acyl-carrier protein (R12193, EC 2.3.1.-). Catalysed by Kdo2-lipid IVA lauroyltransferase/acyltransferase: LGH82_00855.
Acyl-[acyl-carrier protein] <=> Acyl phosphate. Acyl-[acyl-carrier protein] + Orthophosphate <=> Acyl phosphate + Acyl-carrier protein (R12240, EC 2.3.1.274). Catalysed by phosphate acyltransferase: plsX (LGH82_07970).
Acyl-[acyl-carrier protein] + Malonyl-[acyl-carrier protein] <=> 3-Oxoacyl-[acyl-carrier protein] + CO2 + Acyl-carrier protein (R02768, EC 2.3.1.179, 2.3.1.41). Catalysed by 3-oxoacyl-[acyl-carrier-protein] synthase I: fabB; 3-oxoacyl-[acyl-carrier-protein] synthase II: LGH82_00865, LGH82_00870, LGH82_04840, LGH82_04845, fabF.
Magnesium protoporphyrin monomethyl ester + S-Adenosyl-L-methionine + H2O <=> 13(1)-Hydroxy-magnesium-protoporphyrin IX 13-monomethyl ester + 5'-Deoxyadenosine + L-Methionine (R06268, EC 1.21.98.3). Catalysed by anaerobic magnesium-protoporphyrin IX monomethyl ester cyclase: bchE (LGH82_17775).
13(1)-Hydroxy-magnesium-protoporphyrin IX 13-monomethyl ester + S-Adenosyl-L-methionine <=> 13(1)-Oxo-magnesium-protoporphyrin IX 13-monomethyl ester + 5'-Deoxyadenosine + L-Methionine (R06269, EC 1.21.98.3). Catalysed by anaerobic magnesium-protoporphyrin IX monomethyl ester cyclase: bchE.
13(1)-Oxo-magnesium-protoporphyrin IX 13-monomethyl ester + S-Adenosyl-L-methionine <=> Divinylprotochlorophyllide + 5'-Deoxyadenosine + L-Methionine (R06270, EC 1.21.98.3). Catalysed by anaerobic magnesium-protoporphyrin IX monomethyl ester cyclase: bchE.

[Other genes on the map]
petA (LGH82_26860): ubiquinol-cytochrome c reductase iron-sulfur subunit [K00411; EC 7.1.1.8]
atpA (LGH82_21280): F-type H+/Na+-transporting ATPase subunit alpha [K02111; EC 7.1.2.2, 7.2.2.1]
atpD (LGH82_21270): F-type H+/Na+-transporting ATPase subunit beta [K02112; EC 7.1.2.2, 7.2.2.1]
LGH82_21285: F0F1 ATP synthase subunit delta [K02113]
LGH82_10855: cytochrome c oxidase assembly protein [K02258]
ctaD (LGH82_10870): cytochrome c oxidase subunit I [K02274; EC 7.1.1.9]
coxB (LGH82_10875): cytochrome c oxidase subunit II [K02275; EC 7.1.1.9]
cyoC (LGH82_23475): cytochrome o ubiquinol oxidase subunit III [K02299]
cyoD (LGH82_23470): cytochrome o ubiquinol oxidase subunit IV [K02300]
waaF (LGH82_27510): lipopolysaccharide heptosyltransferase II [K02843; EC 2.4.99.24]
LGH82_10105: penicillin-binding protein 1A [K05366; EC 2.4.99.28, 3.4.16.4]
pbpC (LGH82_31975): penicillin-binding protein 1C [K05367; EC 2.4.99.28]

[Modules complete in this genome]
Valine/isoleucine biosynthesis, pyruvate => valine / 2-oxobutanoate => isoleucine (M00019)
Cysteine biosynthesis, serine => cysteine (M00021)
Tryptophan biosynthesis, chorismate => tryptophan (M00023)
Histidine biosynthesis, PRPP => histidine (M00026)
Ornithine biosynthesis, glutamate => ornithine (M00028)
Pyrimidine degradation, uracil => beta-alanine, thymine => 3-aminoisobutanoate (M00046)
Adenine ribonucleotide biosynthesis, IMP => ADP,ATP (M00049)
Polyamine biosynthesis, arginine => ornithine => putrescine (M00134)
beta-Oxidation, acyl-CoA synthesis (M00086)
ADP-LDmanHep biosynthesis, sedoheptulose-7P => ADP-LDmanHep (M00064)
Histidine degradation, histidine => N-formiminoglutamate => glutamate (M00045)
NADH:quinone oxidoreductase, prokaryotes (M00144)
Succinate dehydrogenase, prokaryotes (M00149)
Citrate cycle, first carbon oxidation, oxaloacetate => 2-oxoglutarate (M00010)
Citrate cycle, second carbon oxidation, 2-oxoglutarate => oxaloacetate (M00011)
Glyoxylate cycle (M00012)
Glycolysis, core module involving three-carbon compounds (M00002)
Gluconeogenesis, oxaloacetate => fructose-6P (M00003)
Pentose phosphate pathway, oxidative phase, glucose-6P => ribulose-5P (M00006)
Glycolysis (Embden-Meyerhof pathway), glucose => pyruvate (M00001)
Pentose phosphate pathway, non-oxidative phase, fructose-6P => ribose-5P (M00007)
Entner-Doudoroff pathway, glucose-6P => glyceraldehyde-3P + pyruvate (M00008)
Lysine biosynthesis, succinyl-DAP pathway, aspartate => lysine (M00016)
Cytochrome bc1 complex respiratory unit (M00151)
Cytochrome c oxidase, prokaryotes (M00155)
UDP-Glc biosynthesis, Glc => UDP-Glc (M00549)
Galactonate degradation, De Ley-Doudoroff pathway, galactonate => glycerate-3P (M00552)
Betaine biosynthesis, choline => betaine (M00555)
Glycine cleavage system (M00621)
Cytochrome o ubiquinol oxidase (M00417)
Isoleucine biosynthesis, threonine => 2-oxobutanoate => isoleucine (M00570)
Leucine biosynthesis, 2-oxoisovalerate => 2-oxoisocaproate (M00432)
Fatty acid biosynthesis, initiation (M00082)
Fatty acid biosynthesis, elongation (M00083)
Phosphatidylcholine (PC) biosynthesis, PE => PC (M00091)
Phosphatidylethanolamine (PE) biosynthesis, PA => PS => PE (M00093)
CAM (Crassulacean acid metabolism), light (M00169)
dTDP-L-Rha biosynthesis, Glc-1P => dTDP-L-Rha (M00793)
Glycogen biosynthesis, glucose-1P => glycogen/starch (M00854)
Proline degradation, proline => glutamate (M00970)
UDP-GlcNAc biosynthesis, prokaryotes, Fru-6P => UDP-GlcNAc (M00909)
Ectoine degradation, ectoine => aspartate (M00919)
UDP-MurNAc biosynthesis, Fru-6P => UDP-MurNAc (M00995)
UDP-GlcA/GalA biosynthesis, UDP-Glc => UDP-GlcA => UDP-GalA (M00999)
